A KEGG organism pathway
Organism: Escherichia coli O111:H- 11128 (EHEC) (Prokaryotes > Bacteria > Enterobacteria > Escherichia)
Derived from the reference map by orthology, which does not show that the pathway is active here.

[Reactions]
L-Tryptophan => Indole. L-Tryptophan + H2O <=> Indole + Pyruvate + Ammonia (R00673, EC 4.1.99.1). Catalysed by tryptophanase: tnaA (ECO111_4535).
3-Hydroxyanthranilate => Cinnavalininate. 2 3-Hydroxyanthranilate + 4 Oxygen <=> Cinnavalininate + 2 Superoxide + 2 Hydrogen peroxide + 2 H+ (R02670, EC 1.11.1.21, 1.11.1.6). Catalysed by catalase: katE (ECO111_2243); catalase-peroxidase: katG (ECO111_4768), ECO111_p3-26.
2-Oxoadipate => Glutaryl-CoA. 2-Oxoadipate + CoA + NAD+ <=> Glutaryl-CoA + CO2 + NADH + H+ (R01933, EC 1.2.1.-). Catalysed by dihydrolipoyl dehydrogenase: lpd (ECO111_0117); 2-oxoglutarate dehydrogenase E2 component (dihydrolipoamide succinyltransferase): sucB (ECO111_0743).
Crotonoyl-CoA => (S)-3-Hydroxybutanoyl-CoA. (S)-3-Hydroxybutanoyl-CoA <=> Crotonoyl-CoA + H2O (R03026, EC 4.2.1.17). Catalysed by enoyl-CoA hydratase: paaF (ECO111_1787); 3-hydroxyacyl-CoA dehydrogenase / enoyl-CoA hydratase / 3-hydroxybutyryl-CoA epimerase: yfcX (ECO111_3088); 3-hydroxyacyl-CoA dehydrogenase / enoyl-CoA hydratase / 3-hydroxybutyryl-CoA epimerase / enoyl-CoA isomerase: fadB (ECO111_4672).
(S)-3-Hydroxybutanoyl-CoA => Acetoacetyl-CoA. (S)-3-Hydroxybutanoyl-CoA + NAD+ <=> Acetoacetyl-CoA + NADH + H+ (R01975, EC 1.1.1.35). Catalysed by 3-hydroxyacyl-CoA dehydrogenase / enoyl-CoA hydratase / 3-hydroxybutyryl-CoA epimerase: yfcX; 3-hydroxyacyl-CoA dehydrogenase / enoyl-CoA hydratase / 3-hydroxybutyryl-CoA epimerase / enoyl-CoA isomerase: fadB.
Acetoacetyl-CoA => Acetyl-CoA. 2 Acetyl-CoA <=> CoA + Acetoacetyl-CoA (R00238, EC 2.3.1.9). Catalysed by acetyl-CoA C-acetyltransferase: yqeF (ECO111_3573).

[Compounds on the reference map, across all species]
Acetyl-CoA; L-Tryptophan; Anthranilate; 2-Oxoadipate; L-Kynurenine; Indolepyruvate; Acetoacetyl-CoA; Tryptamine; Indole; Glutaryl-CoA; 3-Hydroxyanthranilate; Indole-3-acetaldehyde; 5-Hydroxy-L-tryptophan; Serotonin; Crotonoyl-CoA; Indole-3-acetate; Indole-3-ethanol; N-Acetylserotonin; 7,8-Dihydroxykynurenate; (S)-3-Hydroxybutanoyl-CoA; 7,8-Dihydro-7,8-dihydroxykynurenate; 4-(2-Aminophenyl)-2,4-dioxobutanoate; Melatonin; 4-Hydroxy-2-quinolinecarboxylic acid; 2-Aminophenol; 2-Aminophenoxazin-3-one; N-Acetylisatin; 2-Aminomuconate; N-Acetylindoxyl; Xanthurenic acid; (Indol-3-yl)acetamide; L-Formylkynurenine; 2,3-Dihydroxyindole; Indole-3-acetaldehyde oxime; 3-Indoleacetonitrile; 3-Hydroxy-L-kynurenine; (Indol-3-yl)glycolaldehyde; gamma-Oxalocrotonate; 2-Formylaminobenzaldehyde; Quinolinate; 2-Aminomuconate semialdehyde; 2-Amino-3-carboxymuconate semialdehyde; 5-Hydroxyindoleacetaldehyde; 5-Hydroxyindoleacetate; 3-Hydroxykynurenamine; 4,8-Dihydroxyquinoline; 5-Hydroxykynurenamine; 4,6-Dihydroxyquinoline; Cinnavalininate; 5-(3'-Carboxy-3'-oxopropenyl)-4,6-dihydroxypicolinate; Formyl-N-acetyl-5-methoxykynurenamine; 6-Hydroxymelatonin; 3-Methylindolepyruvate; 4-(2-Amino-3-hydroxyphenyl)-2,4-dioxobutanoate; 5-Hydroxyindolepyruvate; Formyl-5-hydroxykynurenamine; 5-Hydroxy-N-formylkynurenine; 5-Hydroxykynurenine; 4-(2-Amino-5-hydroxyphenyl)-2,4-dioxobutanoate; Formylanthranilate; 5-(2'-Formylethyl)-4,6-dihydroxypicolinate; 5-(2'-Carboxyethyl)-4,6-dihydroxypicolinate; 5-(3'-Carboxy-3'-oxopropyl)-4,6-dihydroxypicolinate; Indoxyl; 5-Methoxytryptamine; 5-Methoxyindoleacetate; 6-Hydroxykynurenate; 8-Methoxykynurenate; 3-Methoxyanthranilate; 5-Hydroxyindoleacetylglycine; 3-Methyldioxyindole; 2-Formaminobenzoylacetate; Glucobrassicin; N-Methylserotonin; N-Methyltryptamine; Skatole; Picolinic acid; Indolylmethylthiohydroximate; Indolylmethyl-desulfoglucosinolate; S-(Indolylmethylthiohydroximoyl)-L-cysteine; N-Hydroxyl-tryptamine; (R)-(Indol-3-yl)lactate; 2-Oxoindole-3-acetate; Didemethylasterriquinone D

The pathway described above: Tryptophan metabolism - Escherichia coli O111:H- 11128 (EHEC)
KEGG pathway eoi00380
Class: Metabolism > Amino acid metabolism

[Related pathways]
Glycolysis / Gluconeogenesis; Benzoate degradation; Phenylalanine, tyrosine and tryptophan biosynthesis; Aminobenzoate degradation; Nicotinate and nicotinamide metabolism
